One subsystem of AGORA2 Escherichia coli 96 0109, a genome-scale metabolic model of Escherichia coli 96 0109, version 2.01: 5 reactions and 3 genes.

- 4-Hydroxymethylsalicylate + 2 proton + Nicotinamide adenine dinucleotide - reduced + O2 => 4-Hydroxymethylcatechol + Carbon dioxide + Water + Nicotinamide adenine dinucleotide in the cytosol. salicylate,NADH:oxygen oxidoreductase (EC 1.14.13.1), encoded by WP_000170147.1.
- 2 proton + m-Cresotic acid + Nicotinamide adenine dinucleotide - reduced + O2 => 4-Methylcatechol + Carbon dioxide + Water + Nicotinamide adenine dinucleotide in the cytosol. salicylate,NADH:oxygen oxidoreductase (EC 1.14.13.1), encoded by WP_000170147.1.
- 2-Methylnaphthalene + Fumarate => Naphthyl-2-methyl-succinic acid in the cytosol. Spore photoproduct lyase (EC 4.1.99.-), encoded by WP_001076997.1.
- Naphthyl-2-methyl-succinic acid + Succinyl-CoA <=> Naphthyl-2-methyl-succinyl-CoA + Succinate in the cytosol. Acetyl-CoA:acetoacetyl-CoA transferase, alpha subunit (EC 2.8.3.8) (EC 2.8.3.-), encoded by BE05_RS13565 and BE05_RS13565.
- 3-Methylsalicylate + 2 proton + Nicotinamide adenine dinucleotide - reduced + O2 => 3-Methylcatechol + Carbon dioxide + Water + Nicotinamide adenine dinucleotide in the cytosol. salicylate,NADH:oxygen oxidoreductase (EC 1.14.13.1), encoded by WP_000170147.1.

Subsystem: Naphthalene degradation